Purine and Pyrimidine Biosynthesis in an organism or community that the file does not name
Subsystem of bg11-EX_photon_e:95.61-wt_39Context_Model (extrevaro/e-merlin), a genome-scale metabolic model of an organism or community that the file does not name. It holds 18 reactions and 19 genes.
The model file names no subsystems; reactions are grouped by the subsystem or pathway that their identifiers have in BiGG, VMH, KEGG or MetaCyc, so a group may be only a fragment of its pathway.

reaction | equation | compartment | EC | gene rule | PMID
Aspartate carbamoyltransferase | L-Aspartate + Carbamoyl phosphate -> H+ + Phosphate + N-Carbamoyl-L-aspartate | cytosol | 2.1.3.2 | SGL_RS10555 | -
Dihydroorotase | H2O + (S)-Dihydroorotate <-> H+ + N-Carbamoyl-L-aspartate | cytosol | 3.5.2.3 | SGL_RS03805 or SGL_RS12080 | -
Adenylosuccinate synthase | L-Aspartate + IMP C10H11N4O8P + GTP C10H12N5O14P3 -> 2 H+ + N6-(1,2-Dicarboxyethyl)-AMP + GDP C10H12N5O11P2 + Phosphate | cytosol | 6.3.4.4 | SGL_RS05700 | -
Adenylsuccinate lyase | N6-(1,2-Dicarboxyethyl)-AMP <-> Fumarate + AMP C10H12N5O7P | cytosol | 4.3.2.2 | SGL_RS11780 | -
Adenylosuccinate lyase | (S)-2-[5-Amino-1-(5-phospho-D-ribosyl)imidazole-4-carboxamido]succinate <-> 5-Amino-1-(5-Phospho-D-ribosyl)imidazole-4-carboxamide + Fumarate | cytosol | 4.3.2.2 | SGL_RS11780 | -
Phosphoribosylaminoimidazolecarboxamide formyltransferase | 5-Amino-1-(5-Phospho-D-ribosyl)imidazole-4-carboxamide + 10-Formyltetrahydrofolate <-> 5-Formamido-1-(5-phospho-D-ribosyl)imidazole-4-carboxamide + 5,6,7,8-Tetrahydrofolate | cytosol | 2.1.2.3 | SGL_RS18300 | -
IMP cyclohydrolase | H2O + IMP C10H11N4O8P <-> 5-Formamido-1-(5-phospho-D-ribosyl)imidazole-4-carboxamide | cytosol | 2.1.2.3, 3.5.4.10 | SGL_RS18300 | -
Phosphoribosylglycinamide formyltransferase | 10-Formyltetrahydrofolate + N1-(5-Phospho-D-ribosyl)glycinamide <-> H+ + 5,6,7,8-Tetrahydrofolate + N2-Formyl-N1-(5-phospho-D-ribosyl)glycinamide | cytosol | 2.1.2.2 | SGL_RS14055 | -
Phosphoribosylformylglycinamidine synthase | H2O + ATP C10H12N5O13P3 + L-Glutamine + N2-Formyl-N1-(5-phospho-D-ribosyl)glycinamide -> ADP C10H12N5O10P2 + H+ + Phosphate + L-Glutamate + 2-(Formamido)-N1-(5-phospho-D-ribosyl)acetamidine | cytosol | 6.3.5.3 | SGL_RS02220 and SGL_RS15525 and SGL_RS15530 | -
Phosphoribosylaminoimidazole synthase | ATP C10H12N5O13P3 + 2-(Formamido)-N1-(5-phospho-D-ribosyl)acetamidine -> ADP C10H12N5O10P2 + 2 H+ + Phosphate + 5-amino-1-(5-phospho-D-ribosyl)imidazole | cytosol | 6.3.3.1 | SGL_RS15145 | -
IMP dehydrogenase | H2O + IMP C10H11N4O8P + NAD+ -> H+ + NADH + Xanthosine 5'-phosphate | cytosol | 1.1.1.205 | SGL_RS08785 | -
GMP synthase | ATP C10H12N5O13P3 + Ammonium + Xanthosine 5'-phosphate -> GMP C10H12N5O8P + 2 H+ + Diphosphate + AMP C10H12N5O7P | cytosol | 6.3.5.2 | SGL_RS13520 | -
Dihydoorotic acid dehydrogenase  irreversible | O2 + (S)-Dihydroorotate <-> Orotate C5H3N2O4 + Hydrogen peroxide | cytosol | 1.3.99.11 | SGL_RS17005 | -
Orotate phosphoribosyltransferase | Diphosphate + Orotidine 5'-phosphate <-> 5-Phospho-alpha-D-ribose 1-diphosphate + Orotate C5H3N2O4 | cytosol | 2.4.2.10 | SGL_RS12840 | -
Glutamine phosphoribosyldiphosphate amidotransferase | H2O + 5-Phospho-alpha-D-ribose 1-diphosphate + L-Glutamine -> Diphosphate + L-Glutamate + 5-Phospho-beta-D-ribosylamine | cytosol | 2.4.2.14 | SGL_RS13120 | -
Phosphoribosylglycinamide synthase | ATP C10H12N5O13P3 + Glycine + 5-Phospho-beta-D-ribosylamine -> ADP C10H12N5O10P2 + H+ + Phosphate + N1-(5-Phospho-D-ribosyl)glycinamide | cytosol | 6.3.4.13 | SGL_RS10950 | -
Orotidine-5'-phosphate decarboxylase | H+ + Orotidine 5'-phosphate -> CO2 + UMP C9H11N2O9P | cytosol | 4.1.1.23 | SGL_RS08270 | -
Phosphoribosylaminoimidazolesuccinocarboxamide synthase | ATP C10H12N5O13P3 + L-Aspartate + 5-amino-1-(5-phospho-D-ribosyl)imidazole-4-carboxylate <-> ADP C10H12N5O10P2 + H+ + (S)-2-[5-Amino-1-(5-phospho-D-ribosyl)imidazole-4-carboxamido]succinate + Phosphate | cytosol | 6.3.2.6 | SGL_RS06690 | -